GCA_003479805.1 (dienerlab/2026_strain_course): purine nucleobases degradation I (anaerobic)
Organism: an organism or community that the file does not name
3 reactions and 2 genes.

1. ATP:acetate phosphotransferase, EC 2.7.2.1
   ATP + Acetate ⇌ ADP + Acetylphosphate  (cytosol)
   Genes: QUHV01000005_1_67

2. ATP:propanoate phosphotransferase, EC 2.7.2.15, 2.7.2.1
   ATP + Propionate ⇌ ADP + Propionyl phosphate  (cytosol)
   Genes: QUHV01000005_1_67

3. 5,10-Methenyltetrahydrofolate 5-hydrolase(decyclizing), EC 3.5.4.9
   H2O + 5-10-Methenyltetrahydrofolate ⇌ H+ + 10-Formyltetrahydrofolate  (cytosol)
   Genes: QUHV01000003_1_8

Genes: QUHV01000005_1_67, QUHV01000003_1_8